One subsystem of 2702.475 (emmamglass/bacterialvaginosis_interactions), a genome-scale metabolic model of Gardnerella vaginalis: 14 reactions and 9 genes.
The model file names no subsystems; reactions are grouped by the subsystem or pathway that their identifiers have in BiGG, VMH, KEGG or MetaCyc, so a group may be only a fragment of its pathway.
Identifiers like lpil:LIP_0154 are KEGG genes, often of other species, which seem to stand in for this genome's matching genes.

1. 5-Formyltetrahydrofolate Cyclo-Ligase, EC 6.3.3.2
   5-Formyltetrahydrofolate + ATP => ADP + Phosphate + 5-10-Methenyltetrahydrofolate  (cytosol)
   Genes: lpil:LIP_0154

2. Methenyltetrahydrofolate Cyclohydrolase, EC 3.5.4.9
   10-Formyltetrahydrofolate + H+ <=> 5-10-Methenyltetrahydrofolate + H2O  (cytosol)
   Genes: gva:HMPREF0424_0600

3. Methylenetetrahydrofolate Dehydrogenase (Nadp+), EC 1.5.1.5
   NADPH + 5-10-Methenyltetrahydrofolate <=> NADP + 5-10-Methylenetetrahydrofolate  (cytosol)
   Genes: gva:HMPREF0424_0600

4. 5-Methyltetrahydrofolate:Nad+ Oxidoreductase, EC 1.5.1.20
   NADH + H+ + 5-10-Methylenetetrahydrofolate <=> 5-Methyltetrahydrofolate + NAD  (cytosol)
   Genes: gva:HMPREF0424_0933

5. 5,10-methylenetetrahydrofolate reductase (FADH)-(NADP), EC 1.5.1.20
   NADPH + H+ + 5-10-Methylenetetrahydrofolate <=> NADP + 5-Methyltetrahydrofolate  (cytosol)
   Genes: gva:HMPREF0424_0933

6. N2-Formyl-N1-(5-phospho-D-ribosyl)glycinamide formyltransferase, EC 2.1.2.2
   2 H+ + Tetrahydrofolate + N-Formyl-GAR <=> GAR + H2O + 5-10-Methenyltetrahydrofolate  (cytosol)
   Genes: gva:HMPREF0424_1029

7. 10-Formyltetrahydrofolate:L-methionyl-tRNA N-formyltransferase, EC 2.1.2.9
   L-Methionyl-tRNA + 10-Formyltetrahydrofolate <=> Tetrahydrofolate + N-Formylmethionyl-tRNA + H+  (cytosol)
   Genes: tmr:Tmar_0918 or thep:DYI95_004580 or gva:HMPREF0424_0899

8. 5,6,7,8-Tetrahydrofolate:Nadp+ Oxidoreductase, EC 1.5.1.3
   Folate + 2 NADPH + 2 H+ <=> 2 NADP + Tetrahydrofolate  (cytosol)
   Genes: gva:HMPREF0424_0405

9. 5,6,7,8-tetrahydrofolate:NADP+ oxidoreductase, EC 1.5.1.3
   NADP + Tetrahydrofolate <=> NADPH + H+ + Dihydrofolate  (cytosol)
   Genes: gva:HMPREF0424_0405

10. Dihydrofolate:NAD+ oxidoreductase, EC 1.5.1.3
   NAD + Dihydrofolate <=> NADH + H+ + Folate  (cytosol)
   Genes: gva:HMPREF0424_0405

11. 5,6,7,8-Tetrahydrofolate:NAD+ oxidoreductase, EC 1.5.1.3
   2 NAD + Tetrahydrofolate <=> 2 NADH + 2 H+ + Folate  (cytosol)
   Genes: gva:HMPREF0424_0405

12. Dihydrofolate:NADP+ oxidoreductase, EC 1.5.1.3
   NADP + Dihydrofolate <=> NADPH + H+ + Folate  (cytosol)
   Genes: gva:HMPREF0424_0405

13. 5,6,7,8-Tetrahydrofolate:NAD+ oxidoreductase, EC 1.5.1.3
   NADH + H+ + Dihydrofolate <=> NAD + Tetrahydrofolate  (cytosol)
   Genes: gva:HMPREF0424_0405

14. Formate--Tetrahydrofolate Ligase, EC 6.3.4.3
   ATP + Formate + Tetrahydrofolate <=> ADP + Phosphate + 10-Formyltetrahydrofolate  (cytosol)
   Genes: gva:HMPREF0424_1261

Subsystem: One carbon pool by folate